Methionine Biosynthesis in Staphylococcus aureus subsp. aureus Mu50
Subsystem of Staphylococcus aureus subsp. aureus Mu50 SEED model (ModelSEED/ProjectNotebooks), a genome-scale metabolic model of Staphylococcus aureus subsp. aureus Mu50. It holds 19 reactions and 15 genes.

1. 5-methyltetrahydrofolate:NAD+ oxidoreductase (rxn04954), EC 1.5.1.20
   NAD + 5-Methyltetrahydrofolate <-> NADH + H+ + 5-10-Methylenetetrahydrofolate  (cytosol)
   Genes: peg.357

2. 5-methyltetrahydrofolate:NADP+ oxidoreductase (rxn00910), EC 1.5.1.20
   NADP + 5-Methyltetrahydrofolate <-> NADPH + H+ + 5-10-Methylenetetrahydrofolate  (cytosol)
   Genes: peg.357

3. L-Homoserine:NADP+ oxidoreductase (rxn01302), EC 1.1.1.3
   NADP + L-Homoserine <-> NADPH + H+ + L-Aspartate4-semialdehyde  (cytosol)
   Genes: peg.1328

4. serine O-acetyltransferase (rxn00423), EC 2.3.1.30
   Acetyl-CoA + L-Serine -> CoA + O-Acetyl-L-serine  (cytosol)
   Genes: peg.2811

5. O3-Acetyl-L-serine acetate-lyase (adding hydrogen sulfide) (rxn00649), EC 2.5.1.47
   H2S + O-Acetyl-L-serine -> Acetate + H+ + L-Cysteine  (cytosol)
   Genes: peg.513

6. O-Acetyl-L-homoserine succinate-lyase (adding cysteine) (rxn02302), EC 2.5.1.49
   L-Cysteine + O-Acetyl-L-homoserine <-> Acetate + H+ + Cystathionine  (cytosol)
   Genes: peg.359

7. cysteine synthase (Thiosulfate) (rxn05733), EC 4.2.99.8
   H2S2O3 + O-Acetyl-L-serine + trdrd <-> Acetate + Sulfite + L-Cysteine + trdox  (cytosol)
   Genes: peg.513

8. L-Cysteine L-homocysteine-lyase (deaminating) (rxn00566), EC 4.4.1.1
   H2O + L-Cysteine -> NH3 + Pyruvate + H2S  (cytosol)
   Genes: peg.358 or (peg.460 and peg.461)

9. O-Succinyl-L-homoserine succinate-lyase (adding cysteine) (rxn01816), EC 2.5.1.48
   Succinate + H+ + Cystathionine <-> L-Cysteine + O-Succinyl-L-homoserine  (cytosol)
   Genes: peg.359

10. O-Succinyl-L-homoserine succinate-lyase (adding cysteine) (rxn00740), EC 2.5.1.48
   H2O + O-Succinyl-L-homoserine -> NH3 + Succinate + H+ + 2-Oxobutyrate  (cytosol)
   Genes: peg.359

11. L-Cystathionine Lysteine-lyase (deaminating) (rxn00742), EC 4.4.1.1
   H2O + Cystathionine -> NH3 + L-Cysteine + 2-Oxobutyrate  (cytosol)
   Genes: peg.460 and peg.461

12. Cystathionine L-homocysteine-lyase (deaminating) (rxn00950), EC 4.4.1.8
   H2O + Cystathionine -> NH3 + Pyruvate + Homocysteine  (cytosol)
   Genes: peg.358

13. 5-Methyltetrahydropteroyltri-L-glutamate:L-homocysteine (rxn03052), EC 2.1.1.14
   Homocysteine + 5-Methyltetrahydropteroyltri-L-glutamate <-> L-Methionine + Tetrahydropteroyltri-L-glutamate  (cytosol)
   Genes: peg.356

14. ATP:L-methione S-adenosyltransferase (rxn00126), EC 2.5.1.6
   H2O + ATP + L-Methionine -> Phosphate + PPi + S-Adenosyl-L-methionine  (cytosol)
   Genes: peg.1790

15. S-(5-deoxy-D-ribos-5-yl)-L-homocysteine homocysteine-lyase (rxn05958), EC 4.4.1.21
   S-Ribosylhomocysteine <-> Homocysteine + 4-5-dihydroxy-2-3-pentanedione  (cytosol)
   Genes: peg.2134

16. L-Serine hydro-lyase (adding homocysteine) (rxn00953), EC 4.2.1.22
   L-Serine + Homocysteine <-> H2O + Cystathionine  (cytosol)
   Genes: peg.459

17. ATP:L-homoserine O-phosphotransferase (rxn01300), EC 2.7.1.39
   ATP + L-Homoserine <-> ADP + O-Phospho-L-homoserine  (cytosol)
   Genes: peg.1330

18. S-Adenosyl-L-homocysteine homocysteinylribohydrolase (rxn00143), EC 3.2.2.9
   H2O + S-Adenosyl-homocysteine <-> Adenine + S-Ribosylhomocysteine  (cytosol)
   Genes: peg.1599

19. Acetyl-CoA:L-homoserine O-acetyltransferase (rxn01303), EC 2.3.1.31
   Acetyl-CoA + L-Homoserine -> CoA + O-Acetyl-L-homoserine  (cytosol)
   Genes: peg.2798

Genes: peg.357, peg.356, peg.1328, peg.359, peg.2811, peg.460, peg.461, peg.513, peg.1330, peg.358, peg.1599, peg.2134, peg.2798, peg.1790, peg.459